No description (dengxiao01/model_contorl), a genome-scale metabolic model of Streptomyces coelicolor A3(2): subsystems with one or two reactions
The model file names no subsystems; reactions are grouped by the subsystem or pathway that their identifiers have in BiGG, VMH, KEGG or MetaCyc, so a group may be only a fragment of its pathway.

Glutamate metabolism;Nitrogen metabolism
- H(+) + L-glutamine + ADP + phosphate <-> ATP + NH4(+) + L-glutamate in the generic compartment 1. mnxr100024 (EC 6.3.1.2), encoded by glnA;SCO2198;SC3H12.06.

Glutamate metabolism
- L-glutamine + H2O <-> NH4(+) + L-glutamate in the generic compartment 1. mnxr100030 (EC 1.4.1.13, 1.4.1.14, 1.4.7.1, 2.4.2.14, 3.5.1.2, 3.5.1.38, 4.3.3.6, 6.3.4.2, 6.3.5.2, 6.3.5.4, 6.3.5.5, 6.3.5.7), encoded by glsA;SCO7049;SC4G1.15 or hisH;SCO2051;SC4G6.20c or pdxT;SCO1522;SCL2.12c or purQ;SCO4078;SCD25.14.

Glutamate metabolism;Glutathione metabolism
- H(+) + ADP + L-gamma-glutamyl-L-cysteine + phosphate <-> ATP + L-cysteine + L-glutamate in the generic compartment 1. mnxr100074 (EC 6.3.2.2), encoded by SCO7331;SC410.10c;SC4G10.10c.

Tyrosine metabolism
- H(+) + 4-maleylacetoacetate <-> homogentisate + O2 in the generic compartment 1. mnxr100628 (EC 1.13.11.5), encoded by hmgA;hgd;SCO1715;SCI11.04.
- CO2 + homogentisate <-> 3-(4-hydroxyphenyl)pyruvate + O2 in the generic compartment 1. mnxr94843 (EC 1.13.11.27), encoded by hpd;SCO2927;SCE19A.27c.

Glyoxylate and dicarboxylate metabolism
- 3-hydroxypyruvate <-> 2-hydroxy-3-oxopropanoate in the generic compartment 1. mnxr100692 (EC 5.3.1.22), encoded by SCO6206;SC2G5.27c.

Citric Acid Cycle
- NADH + H(+) + oxaloacetate <-> (S)-malate + NAD(+) in the generic compartment 1. mnxr101439 (EC 1.1.1.27, 1.1.1.299, 1.1.1.37, 1.1.1.82), encoded by mdh;SCO4827;SC2A6.12.
- (S)-malate <-> fumarate + H2O in the generic compartment 1. mnxr99705 (EC 4.2.1.2), encoded by fumC;SCO5042;SCK7.15c.

Amino acid metabolism: Proline and Arginine metabolism
- N-acetyl-L-glutamate + L-ornithine <-> L-glutamate + N(2)-acetyl-L-ornithine in the generic compartment 1. mnxr102221 (EC 2.3.1.35), encoded by argJ;SCO1579;SCI35.01c;SCL24.15c.
- N-acetyl-L-glutamate 5-semialdehyde + L-glutamate <-> 2-oxoglutarate + N(2)-acetyl-L-ornithine in the generic compartment 1. mnxr95388 (EC 2.6.1.11), encoded by argD;SCO1577;SCL24.13c.

Glycolysis/Gluconeogenesis/Entner-Doudoroff pathway
- (2R)-2-phosphoglycerate <-> (2R)-3-phosphoglycerate in the generic compartment 1. mnxr102547 (EC 5.4.2.1, 5.4.2.11, 5.4.2.12), encoded by gpmA;gpm;pgm;SCO4209;2SCD46.23 or gpmI;SCO6818;SC1A2.27c.

Phenylalanine, tyrosine and tryptophan biosynthesis
- 1-(2-carboxyphenylamino)-1-deoxy-D-ribulose 5-phosphate <-> N-(5-phospho-beta-D-ribosyl)anthranilate in the generic compartment 1. mnxr103156 (EC 5.3.1.24), encoded by priA;hisA;SCO2050;SC4G6.19c.
- 3-phosphoshikimate + phosphoenolpyruvate <-> 5-O-(1-carboxyvinyl)-3-phosphoshikimate + phosphate in the generic compartment 1. mnxr103226 (EC 2.5.1.19), encoded by aroA1;aroA2;SCO5212;SC7E4.09c or aroA2;aroA1;SCO6819;SC1A2.28c.

Amino acids and related molecules
- O-phospho-D-serine + H2O <-> D-serine + phosphate in the generic compartment 1. mnxr103265 (EC 3.1.3.3), encoded by SCO1808.

Tetrahydrobiopterin
- (4aS,6R)-4a-hydroxy-L-erythro-5,6,7,8-tetrahydrobiopterin <-> (6R)-L-erythro-6,7-dihydrobiopterin + H2O in the generic compartment 1. mnxr104802 (EC 4.2.1.96), encoded by SCO6540;SC5C7.25.

UREA CYCLE
- urea + 2 H(+) + H2O <-> CO2 + 2 NH4(+) in the generic compartment 1. mnxr105153 (EC 3.5.1.5), encoded by ureC1;SCO1234;2SCG1.09c or ureC2;SCO5526;SC1C2.07 or ureAB;SCO5525;SC1C2.06 or ureB;SCO1235;2SCG1.10c or ureA;SCO1236;2SCG1.11c.

Cofactor biosynthesis: Thiamine (B1)
- (S)-S-adenosyl-L-methionine + 5-amino-1-(5-phospho-beta-D-ribosyl)imidazole <-> 5'-deoxyadenosine + 4-amino-2-methyl-5-(phosphooxymethyl)pyrimidine + 3 H(+) + formate + CO + L-methionine in the generic compartment 1. mnxr108194 (EC 4.1.99.17), encoded by thiC;SCO3928;SCQ11.11.

Lysine biosynthesis
- NADH + (2S,4S)-4-hydroxy-2,3,4,5-tetrahydrodipicolinate + H(+) <-> (S)-2,3,4,5-tetrahydrodipicolinate + NAD(+) + H2O in the generic compartment 1. mnxr108727 (EC 1.17.1.8), encoded by dapB;SCO5739;SC9A10.03.
- UDP-N-acetyl-alpha-D-muramoyl-L-alanyl-gamma-D-glutamyl-meso-2,6-diaminoheptanedioate + H(+) + ADP + phosphate <-> ATP + meso-2,6-diaminoheptanedioate + UDP-N-acetyl-alpha-D-muramoyl-L-alanyl-D-glutamate in the generic compartment 1. mnxr147821 (EC 6.3.2.13), encoded by murE;SCO2089;SC4A10.22c.

Pyrimidine metabolism
- diphosphate + dUMP + NH4(+) <-> dCTP + 2 H2O in the generic compartment 1. mnxr110979 (EC 3.5.4.30), encoded by dcd;SCO3678;SCH35.46.
- (6R)-5,10-methylene-5,6,7,8-tetrahydrofolate + H(+) + dUMP + NADPH <-> (6S)-5,6,7,8-tetrahydrofolate + dTMP + NADP(+) in the generic compartment 1. mnxr188918 (EC 1.5.1.3, 2.1.1.148, 2.1.1.45), encoded by thyX;SCO5743;SC9A10.07.

mycothiol biosynthesis
- UDP + H(+) + 1D-myo-inositol 2-acetamido-2-deoxy-alpha-D-glucopyranoside 3-phosphate <-> UDP-N-acetyl-alpha-D-glucosamine + 1D-myo-inositol 3-phosphate in the generic compartment 1. mnxr113049 (EC 2.4.1.250), encoded by mshA;SCO4204;2SCD46.18.

2-methylisoborneol biosynthesis
- (2E)-geranyl diphosphate + (S)-S-adenosyl-L-methionine <-> S-adenosyl-L-homocysteine + H(+) + (E)-2-methylgeranyl diphosphate in the generic compartment 1. mnxr113337 (EC 2.1.1.255), encoded by SCO7701;orf4;SCBAC12C8.02.
- diphosphate + 2-methylisoborneol <-> (E)-2-methylgeranyl diphosphate + H2O in the generic compartment 1. mnxr113366 (EC 4.2.3.118), encoded by SCO7700;SC1A4.08;SCBAC12C8.01.

Amino acid metabolism: Lysine biosynthesis
- (2S,4S)-4-hydroxy-2,3,4,5-tetrahydrodipicolinate + H(+) + H2O <-> pyruvate + L-aspartate 4-semialdehyde in the generic compartment 1. mnxr113514 (EC 4.3.3.7), encoded by dapA1;SCO1912;SCI7.30 or dapA2;SCO5744;SC9A10.08.
- (2S,4S)-4-hydroxy-2,3,4,5-tetrahydrodipicolinate + H(+) + NADPH <-> (S)-2,3,4,5-tetrahydrodipicolinate + NADP(+) + H2O in the generic compartment 1. mnxr148597 (EC 1.17.1.8), encoded by dapB;SCO5739;SC9A10.03.

Thiamine metabolism
- 4-amino-2-methyl-5-(diphosphooxymethyl)pyrimidine + 2 H(+) + 2-(2-carboxy-4-methylthiazol-5-yl)ethyl phosphate <-> diphosphate + CO2 + thiamine phosphate in the generic compartment 1. mnxr114031 (EC 2.5.1.3), encoded by thiE;SCO2104;SC4A10.37c.
- CO2 + 1-deoxy-D-xylulose 5-phosphate <-> H(+) + pyruvate + D-glyceraldehyde 3-phosphate in the generic compartment 1. mnxr153417 (EC 2.2.1.7), encoded by dxs1;dxs;SCO6768;SC6A5.17 or dxs2;SCO6013;SC1C3.01;SC7B7.10.

methanofuran biosynthesis
- 2 D-glyceraldehyde 3-phosphate <-> 4-(hydroxymethyl)-2-furancarboxaldehyde phosphate + phosphate + 2 H2O in the generic compartment 1. mnxr114244 (EC 4.2.3.153), encoded by SCO6440;SC9B5.07.

flaviolin dimer and mompain biosynthesis
- 5 malonyl-CoA + 5 H(+) <-> 5 CO2 + naphthalene-1,3,6,8-tetrol + 5 CoA + H2O in the generic compartment 1. mnxr114272 (EC 2.3.1.233), encoded by SCO1206.

thiamine diphosphate biosynthesis I (E. coli)
- 4-amino-2-methyl-5-(diphosphooxymethyl)pyrimidine + 2 H(+) + 2-[(2R,5Z)-2-carboxy-4-methylthiazol-5(2H)-ylidene]ethyl phosphate <-> diphosphate + CO2 + thiamine phosphate in the generic compartment 1. mnxr114610 (EC 2.5.1.3), encoded by thiE;SCO2104;SC4A10.37c.

Pyruvate metabolism/TCA Reactions
- oxaloacetate + phosphate <-> hydrogencarbonate + phosphoenolpyruvate in the generic compartment 1. mnxr116110 (EC 4.1.1.31), encoded by ppc;SCO3127;SCE66.06c.

molybdenum cofactor biosynthesis
- (8S)-3',8-cyclo-7,8-dihydroguanosine 5'-triphosphate <-> cyclic pyranopterin phosphate + diphosphate in the generic compartment 1. mnxr121181 (EC 4.6.1.17), encoded by moaC;SCO3180;SCE87.31c.

anhydromuropeptides recycling II
- N-acetyl-beta-D-muramate 6-phosphate + H(+) + ADP <-> 1,6-anhydro-N-acetyl-beta-muramate + ATP + H2O in the generic compartment 1. mnxr126222 (EC 2.7.1.170), encoded by anmK;SCO7595;SC7H9.07c.

Glutathione metabolism
- H(+) + ADP + L-glutamate + phosphate <-> ATP + 5-oxo-L-proline + 2 H2O in the generic compartment 1. mnxr138674 (EC 3.5.2.9), encoded by pxpA;SCO0441;SCF51A.19.

Starch and sucrose metabolism
- ADP-alpha-D-glucose + diphosphate <-> alpha-D-glucose 1-phosphate + H(+) + ATP in the generic compartment 1. mnxr145051 (EC 2.7.7.27), encoded by glgC;SCO0961;SCM11.16c.

Oxidative Phosphorylation
- diphosphate + H2O <-> H(+) + 2 phosphate in the generic compartment 1. mnxr145285 (EC 3.1.3.1, 3.1.3.2, 3.6.1.1, 3.6.2.1), encoded by ppa;SCO3409;SCE9.16.

Sulfur metabolism
- acetate + 1D-myo-inositol 2-amino-2-deoxy-alpha-D-glucopyranoside <-> 1D-myo-inositol 2-acetamido-2-deoxy-alpha-D-glucopyranoside + H2O in the generic compartment 1. mnxr145288 (EC 3.5.1.103), encoded by mshB;SCO5126;SC9E12.11.
- acetyl-CoA + 1D-myo-inositol 2-(L-cysteinylamino)-2-deoxy-alpha-D-glucopyranoside <-> H(+) + mycothiol + CoA in the generic compartment 1. mnxr189740 (EC 2.3.1.189), encoded by mshD;SCO4151;SCD84.18c.

Amino acid metabolism: Glycine, Serine and Threonine metabolism
- pyruvate + NH4(+) <-> L-serine in the generic compartment 1. mnxr146410 (EC 4.1.99.1, 4.2.1.13, 4.2.1.22, 4.2.3.1, 4.3.1.15, 4.3.1.17, 4.3.1.19), encoded by sdaA;SCO5469;SC2A11.03c.

D-Glutamine and D-glutamate metabolism
- H(+) + ADP + UDP-N-acetyl-alpha-D-muramoyl-L-alanyl-D-glutamate + phosphate <-> D-glutamate + ATP + UDP-N-acetyl-alpha-D-muramoyl-L-alanine in the generic compartment 1. mnxr146663 (EC 6.3.2.9), encoded by murD;SCO2086;SC4A10.19c.

L-carnitine degradation II
- NADH + 3-dehydrocarnitine + H(+) <-> carnitine + NAD(+) in the generic compartment 1. mnxr147646 (EC 1.1.1.108), encoded by lcdH;SCO6297.

Valine, leucine and isoleucine biosynthesis
- acetyl-CoA + pyruvate + H2O <-> (3R)-citramalate + H(+) + CoA in the generic compartment 1. mnxr149906 (EC 2.3.1.182, 2.3.3.13), encoded by cimA;SCO5529;SC1C2.10.

ribose phosphorylation
- beta-D-ribofuranose <-> beta-D-ribopyranose in the generic compartment 1. mnxr150194 (EC 5.-.-.-, 5.4.99.-, 5.4.99.62), encoded by rbsD;SCO2749;SCC57A.20.

Redox Metabolism
- diphosphate + H(+) + AMP + 1D-myo-inositol 2-(L-cysteinylamino)-2-deoxy-alpha-D-glucopyranoside <-> ATP + 1D-myo-inositol 2-amino-2-deoxy-alpha-D-glucopyranoside + L-cysteine in the generic compartment 1. mnxr150576 (EC 6.3.1.13), encoded by mshC;cysS2;SCO1663;SCI52.05c.

Amino sugar and nucleotide sugar metabolism
- N-acetyl-beta-D-muramate 6-phosphate + H2O <-> N-acetyl-alpha-D-glucosamine 6-phosphate + (R)-lactate in the generic compartment 1. mnxr151354 (EC 4.2.1.126), encoded by murQ;SCO4307;SCD95A.40c.

Folate biosynthesis
- 6-hydroxymethyl-7,8-dihydropterin + glycolaldehyde <-> 7,8-dihydroneopterin in the generic compartment 1. mnxr151401 (EC 4.1.2.25), encoded by folB;SCO3400;SCE9.07.

Lipopolysaccharide biosynthesis
- H(+) + ADP + D-glycero-beta-D-manno-heptose 1,7-bisphosphate <-> ATP + D-glycero-beta-D-manno-heptose 7-phosphate in the generic compartment 1. mnxr151869 (EC 2.7.1.167), encoded by hldE;rfaE;SCO6187;SC2G5.08.
- ADP-D-glycero-beta-D-manno-heptose + diphosphate <-> D-glycero-beta-D-manno-heptose 1-phosphate + H(+) + ATP in the generic compartment 1. mnxr191957 (EC 2.7.7.70), encoded by hldE;rfaE;SCO6187;SC2G5.08.

pyridoxal 5'-phosphate biosynthesis II
- pyridoxal 5'-phosphate + H(+) + L-glutamate + phosphate + 3 H2O <-> L-glutamine + aldehydo-D-ribose 5-phosphate + D-glyceraldehyde 3-phosphate in the generic compartment 1. mnxr151980 (EC 4.3.3.6), encoded by pdxS;SCO1523;SCL2.13c or pdxT;SCO1522;SCL2.12c.

Biotin metabolism
- (S)-S-adenosyl-L-methionine + (S)-8-amino-7-oxononanoate <-> (7R,8S)-7,8-diammoniononanoate + S-adenosyl-4-methylsulfanyl-2-oxobutanoate in the generic compartment 1. mnxr152975 (EC 2.6.1.62), encoded by bioA;SCO1245;2SCG1.20.

Biomass and maintenance functions
- H(+) + ADP + phosphate <-> ATP + H2O in the generic compartment 1. mnxr153054 (EC 2.3.1.193, 2.7.1.1, 2.7.1.2, 2.7.11.24, 3.1.3.1, 3.1.3.2, 3.1.3.29, 3.4.21.53, 3.6.1.-, 3.6.1.15, 3.6.1.3, 3.6.1.5, 3.6.1.8, 3.6.2.1, 3.6.3.1, 3.6.3.10, 3.6.3.11, 3.6.3.12, 3.6.3.14, 3.6.3.15, 3.6.3.16, 3.6.3.17, 3.6.3.18, 3.6.3.19, 3.6.3.2, 3.6.3.20, 3.6.3.21, 3.6.3.22, 3.6.3.23, 3.6.3.24, 3.6.3.25, 3.6.3.26, 3.6.3.27, 3.6.3.28, 3.6.3.29, 3.6.3.3, 3.6.3.30, 3.6.3.31, 3.6.3.32, 3.6.3.33, 3.6.3.34, 3.6.3.35, 3.6.3.36, 3.6.3.37, 3.6.3.38, 3.6.3.39, 3.6.3.4, 3.6.3.40, 3.6.3.41, 3.6.3.42, 3.6.3.43, 3.6.3.44, 3.6.3.46, 3.6.3.47, 3.6.3.48, 3.6.3.49, 3.6.3.5, 3.6.3.50, 3.6.3.51, 3.6.3.52, 3.6.3.53, 3.6.3.54, 3.6.3.55, 3.6.3.6, 3.6.3.7, 3.6.3.8, 3.6.3.9, 3.6.4.1, 3.6.4.10, 3.6.4.11, 3.6.4.12, 3.6.4.13, 3.6.4.2, 3.6.4.3, 3.6.4.4, 3.6.4.5, 3.6.4.6, 3.6.4.7, 3.6.4.8, 3.6.4.9, 5.6.1.1, 5.6.1.7, 5.6.1.8, 7.1.2.1, 7.1.2.2, 7.6.2.1, 7.6.2.2), encoded by ruvA;SCO1519;SCL2.09c or ruvB;SCO1518;SCL2.08c.

Vitamins and Cofactor Biosynthesis
- dehypoxanthine futalosine + hypoxanthine <-> futalosine + H2O in the generic compartment 1. mnxr153644 (EC 3.2.2.26), encoded by mqnB;SCO4327.

Alternate Carbon source
- D-galactosamine 6-phosphate + H2O <-> NH4(+) + D-tagatose 1-phosphate in the generic compartment 1. mnxr153723 (EC 5.3.1.-), encoded by agaS;SCO5849;SC9B10.16.

Transport
- 2 [Fe(II)cytochrome c] [generic compartment 1] + a quinone [generic compartment 2] <-> 2 [Fe(III)cytochrome c] [generic compartment 1] + a quinol [generic compartment 2]. mnxr165467c2 (EC 7.1.1.8), encoded by qcrB;SCO2148;SC6G10.21c.

factor 420 biosynthesis II (mycobacteria)
- FMN + oxidized coenzyme F420-0 + H(+) <-> FMNH2 + dehydro coenzyme F420-0 in the generic compartment 1. mnxr171496 (EC 1.3.8.17), encoded by fbiB;SCO3037;SCE34.18.

Pantothenate and CoA biosynthesis
- (2S)-2-acetolactate + H(+) + NADPH <-> NADP(+) + (2R)-2,3-dihydroxy-3-methylbutanoate in the generic compartment 1. mnxr173045 (EC 1.1.1.383, 1.1.1.86), encoded by ilvC1;ilvC;SCO5514;SC8D9.26 or ilvC2;SCO7154;SC9A4.16c.

Glycine and Serine Metabolism
- (6R)-5,10-methylene-5,6,7,8-tetrahydrofolate + glycine + H2O <-> (6S)-5,6,7,8-tetrahydrofolate + L-serine in the generic compartment 1. mnxr188117 (EC 2.1.2.1), encoded by glyA;SCO5470;SC2A11.04c.

Riboflavin metabolism
- GTP + 3 H2O <-> 2,5-diamino-6-hydroxy-4-(5-phosphoribosylamino)-pyrimidine + diphosphate + 2 H(+) + formate in the generic compartment 1. mnxr188167 (EC 3.5.4.25), encoded by ribA;SCO6655;SC5A7.05.

Folate Metabolism
- (6S)-10-formyltetrahydrofolate + H(+) <-> 5,10-methenyltetrahydrofolate + H2O in the generic compartment 1. mnxr188454 (EC 1.5.1.15, 3.5.4.9), encoded by folD;SCO4824;SC2A6.09.
- (6R)-5,10-methylene-5,6,7,8-tetrahydrofolate + NADP(+) <-> 5,10-methenyltetrahydrofolate + NADPH in the generic compartment 1. mnxr188456 (EC 1.5.1.15, 1.5.1.5), encoded by folD;SCO4824;SC2A6.09.

NAD Metabolism
- deamido-NAD(+) + diphosphate <-> nicotinate beta-D-ribonucleotide + H(+) + ATP in the generic compartment 1. mnxr188513 (EC 2.7.7.1, 2.7.7.18), encoded by nadD;SCO2579;SCC123.17c.

Purine metabolism (De novo)
- N(1)-(5-phospho-beta-D-ribosyl)glycinamide + H(+) + ADP + phosphate <-> 5-phospho-beta-D-ribosylamine + glycine + ATP in the generic compartment 1. mnxr188698 (EC 6.3.4.13), encoded by purD;SCO4068;SCD25.04.

TCA cycle;CO2 fixation
- succinyl-CoA + ADP + phosphate <-> succinate + ATP + CoA in the generic compartment 1. mnxr188878 (EC 6.2.1.5), encoded by sucC1;SCO4808;SCD63A.19 or sucC2;sucC;SCO6585;SC8A6.06.

Streptomycin biosynthesis
- NADH + scyllo-inosose + H(+) <-> myo-inositol + NAD(+) in the generic compartment 1. mnxr189677 (EC 1.1.1.18), encoded by iolG;SCO7254;SC5H1.38.

Murein Recycling
- D-alanyl-D-alanine + H2O <-> 2 D-alanine in the generic compartment 1. mnxr190640 (EC 3.4.11.19, 3.4.13.22, 3.4.17.14), encoded by vanX;SCO3596;SC66T3.07.

Methionine metabolism;Urea cycle and metabolism of amino groups
- S-methyl-5'-thioadenosine + spermidine + H(+) <-> S-adenosyl 3-(methylsulfanyl)propylamine + putrescine in the generic compartment 1. mnxr190686 (EC 2.5.1.16), encoded by speE1;SCO2455;SCC24.26c or speE2;SCO3655;SCH10.33c.

Cofactor and Prosthetic Group Biosynthesis, Pantothenate and CoA Biosynthesis
- 3'-dephospho-CoA + diphosphate <-> H(+) + (R)-4'-phosphopantetheine + ATP in the generic compartment 1. mnxr190696 (EC 2.7.7.3), encoded by coaD;kdtB;SCO5568;SC7A1.12.

Valine, leucine and isoleucine degradation;Valine, leucine and isoleucine biosynthesis
- (S)-3-methyl-2-oxopentanoate + L-glutamate <-> 2-oxoglutarate + L-isoleucine in the generic compartment 1. mnxr190730 (EC 2.6.1.42), encoded by ilvE;SCO5523;SC1C2.04.
- L-valine + 2-oxoglutarate <-> 3-methyl-2-oxobutanoate + L-glutamate in the generic compartment 1. mnxr96230 (EC 2.6.1.42, 2.6.1.6), encoded by ilvE;SCO5523;SC1C2.04.

ROS Detoxification
- 2 superoxide + 2 H(+) <-> H2O2 + O2 in the generic compartment 1. mnxr191196 (EC 1.15.1.1), encoded by sodF1;sodB;sodF;SCO2633;SC8E4A.03 or sodN;sod1;SCO5254;2SC7G11.16c.
- 2 H2O2 <-> O2 + 2 H2O in the generic compartment 1. mnxr96455 (EC 1.11.1.21, 1.11.1.6, 1.14.18.1), encoded by katA;SCO6204;SC2G5.25c or katG;catC;cpeB;SCO0560;SCF73.07c.

Galactose metabolism
- alpha-D-galactose 1-phosphate + H(+) + ADP <-> alpha-D-galactose + ATP in the generic compartment 1. mnxr192436 (EC 2.7.1.6), encoded by galK;SCO3136;SCE66.15c.

Valine, leucine and isoleucine degradation
- L-leucine + 2-oxoglutarate <-> 4-methyl-2-oxopentanoate + L-glutamate in the generic compartment 1. mnxr192686 (EC 2.6.1.1, 2.6.1.42, 2.6.1.57, 2.6.1.6, 2.6.1.67, 2.6.1.88), encoded by ilvE;SCO5523;SC1C2.04.

Polyamine metabolism
- N-carbamoylputrescine + NH4(+) <-> agmatine + H2O in the generic compartment 1. mnxr95529 (EC 3.5.3.12), encoded by aguA;SCO5527;SC1C2.08.

Alanine and Aspartate Metabolism
- D-alanine <-> L-alanine in the generic compartment 1. mnxr95693 (EC 2.6.1.21, 5.1.1.1), encoded by alr;SCO4745;SC6G4.23.

Alternate Carbon, Ascorbate and Aldarate Metabolism
- CO2 + 2,5-dioxopentanoate + H2O <-> H(+) + 5-dehydro-4-deoxy-D-glucarate in the generic compartment 1. mnxr97069 (EC 4.2.1.41), encoded by SCO1895;SCI7.13c or SCO2543;SCC77.10c.

Porphyrin and chlorophyll metabolism
- 4 H(+) + 4 Fe(2+) + O2 <-> 4 Fe(3+) + 2 H2O in the generic compartment 1. mnxr99561 (EC 1.16.3.1), encoded by bfr;SCO2113;SC6E10.07.

Glycerophospholipid metabolism
- NADH + H(+) + dihydroxyacetone phosphate <-> sn-glycerol 3-phosphate + NAD(+) in the generic compartment 1. mnxr99876 (EC 1.1.1.8, 1.1.1.94, 1.1.5.3), encoded by gpsA;SCO5559;SC7A1.03.